Organism: Rattus norvegicus
Category: Metabolic

Description
A triglyceride (TG, triacylglycerol, TAG, or triacylglyceride) is an ester derived from glycerol and three fatty acids. Triglycerides are the main constituents of body fat in humans and other animals, as well as vegetable fat. They are also present in the blood to enable the bidirectional transference of adipose fat and blood glucose from the liver, and are a major component of human skin oils (Wikipedia). De novo biosynthesis of triglycerides is also known as the phosphatidic acid pathway, and it is mainly associated with the liver and adipose tissue. All membrane-localized enzymes are coloured dark green in the image. First, dihydroxyacetone phosphate (or glycerone phosphate) from glycolysis is used by the cytosolic enzyme glycerol-3-phosphate dehydrogenase [NAD(+)] to synthesize sn-glycerol 3-phosphate. Second, the mitochondrial outer membrane enzyme glycerol-3-phosphate acyltransferase esterifies an acyl-group to the sn-1 position of sn-glycerol 3-phosphate to form 1-acyl-sn-glycerol 3-phosphate (lysophosphatidic acid or LPA). The next three steps are localized to the endoplasmic reticulum membrane. The enzyme 1-acyl-sn-glycerol-3-phosphate acyltransferase converts LPA into phosphatidic acid (1,2-diacyl-sn-glycerol 3-phosphate) by esterifying an acyl-group to the sn-2 position of the glycerol backbone. Next, magnesium-dependent phosphatidate phosphatase catalyzes the conversion of phosphatidic acid into diacylglycerol. Last, the enzyme diacylglycerol O-acyltransferase synthesizes triacylglycerol from diacylglycerol and a fatty acyl-CoA.

Reactions and transport
1. NADH + Dihydroxyacetone phosphate + Hydrogen Ion => NAD + Glycerol 3-phosphate; catalyst: Glycerol-3-phosphate dehydrogenase [NAD(+)], cytoplasmic (Gpd1l)
2. Oleoyl-CoA + Glycerol 3-phosphate => Coenzyme A + LPA(18:1(9Z)/0:0); catalyst: Glycerol-3-phosphate acyltransferase 2, mitochondrial (Gpat2)
3. Transport: LPA(18:1(9Z)/0:0) [Mitochondrial Outer Membrane] => LPA(18:1(9Z)/0:0) [Endoplasmic Reticulum Membrane]
4. LPA(18:1(9Z)/0:0) + Eicosatetraenoyl-CoA => Coenzyme A + PA(18:1(9Z)/20:4(8Z,11Z,14Z,17Z)); catalyst: 1-acylglycerol-3-phosphate O-acyltransferase 1
5. Water + PA(18:1(9Z)/20:4(8Z,11Z,14Z,17Z)) => DG(18:1(9Z)/20:4(8Z,11Z,14Z,17Z)/0:0) + Phosphate; catalyst: Lipin 2
6. Clupanodonoyl-CoA + DG(18:1(9Z)/20:4(8Z,11Z,14Z,17Z)/0:0) => Coenzyme A + TG(18:1(9Z)/20:4(8Z,11Z,14Z,17Z)/22:5(7Z,10Z,13Z,16Z,19Z)); catalyst: Diacylglycerol O-acyltransferase (Dgat1)

Linked pathways
Glycolysis via Dihydroxyacetone phosphate

Proteins
Glycerol-3-phosphate dehydrogenase [NAD(+)] (Gpd1l, D3ZAP9); Glycerol-3-phosphate acyltransferase 2, mitochondrial (Gpat2, D3ZI76); 1-acylglycerol-3-phosphate O-acyltransferase 1; Lipin 2; Diacylglycerol O-acyltransferase 1 (Dgat1, Q9ERM3)

Metabolites
Clupanodonoyl-CoA; Coenzyme A; DG(18:1(9Z)/20:4(8Z,11Z,14Z,17Z)/0:0); Dihydroxyacetone phosphate; Eicosatetraenoyl-CoA; Glycerol 3-phosphate; Hydrogen Ion; LPA(18:1(9Z)/0:0); NAD; NADH; Oleoyl-CoA; PA(18:1(9Z)/20:4(8Z,11Z,14Z,17Z)); Phosphate; TG(18:1(9Z)/20:4(8Z,11Z,14Z,17Z)/22:5(7Z,10Z,13Z,16Z,19Z)); Water

Pathway: De Novo Triacylglycerol Biosynthesis TG(18:1(9Z)/20:4(8Z,11Z,14Z,17Z)/22:5(7Z,10Z,13Z,16Z,19Z)) (SMP0090592, PW091612)